Pathway: Novobiocin biosynthesis - Aquimarina sp. ERC-38
KEGG pathway aqe00401
Organism: Aquimarina sp. ERC-38 (Prokaryotes > Bacteria > Bacteroidota > Aquimarina)
The steps and any description are KEGG's general ones. This genome's genes are matched to them by orthology.
Class: Metabolism > Biosynthesis of other secondary metabolites

[Reactions]
L-Tyrosine <=> 3-(4-Hydroxyphenyl)pyruvate. L-Tyrosine + 2-Oxoglutarate <=> 3-(4-Hydroxyphenyl)pyruvate + L-Glutamate (R00734, EC 2.6.1.1, 2.6.1.9). Catalysed by aspartate aminotransferase: NBT05_08760, NBT05_16690; histidinol-phosphate aminotransferase: NBT05_14530, hisC (NBT05_15170).
Prephenate => 3-(4-Hydroxyphenyl)pyruvate. Prephenate + NAD+ <=> 3-(4-Hydroxyphenyl)pyruvate + CO2 + NADH + H+ (R01728, EC 1.3.1.12). Catalysed by prephenate dehydrogenase: NBT05_00505.
